A KEGG organism pathway
Organism: Azoarcus olearius DQS-4 (Prokaryotes > Bacteria > Betaproteobacteria > Azoarcus)
Derived from the reference map by orthology, which does not show that the pathway is active here.

Reactions:
  L-Aspartate => 4-Phospho-L-aspartate. ATP + L-Aspartate <=> ADP + 4-Phospho-L-aspartate (R00480, EC 2.7.2.4). Catalysed by aspartate kinase: dqs_3247.
  Sulfate => Adenylyl sulfate. ATP + Sulfate <=> Diphosphate + Adenylyl sulfate (R00529, EC 2.7.7.4). Catalysed by sulfate adenylyltransferase subunit 1: dqs_0439; sulfate adenylyltransferase subunit 2: dqs_0440.
  Pyruvate + L-Aspartate 4-semialdehyde => (2S,4S)-4-Hydroxy-2,3,4,5-tetrahydrodipicolinate. L-Aspartate 4-semialdehyde + Pyruvate <=> (2S,4S)-4-Hydroxy-2,3,4,5-tetrahydrodipicolinate + H2O (R10147, EC 4.3.3.7). Catalysed by 4-hydroxy-tetrahydrodipicolinate synthase: dqs_1206.
  (2S,4S)-4-Hydroxy-2,3,4,5-tetrahydrodipicolinate => 2,3,4,5-Tetrahydrodipicolinate. 2,3,4,5-Tetrahydrodipicolinate + NAD+ + H2O <=> (2S,4S)-4-Hydroxy-2,3,4,5-tetrahydrodipicolinate + NADH + H+ (R04198, EC 1.17.1.8). Catalysed by 4-hydroxy-tetrahydrodipicolinate reductase: dqs_2737.
  (2S,4S)-4-Hydroxy-2,3,4,5-tetrahydrodipicolinate => 2,3,4,5-Tetrahydrodipicolinate. 2,3,4,5-Tetrahydrodipicolinate + NADP+ + H2O <=> (2S,4S)-4-Hydroxy-2,3,4,5-tetrahydrodipicolinate + NADPH + H+ (R04199, EC 1.17.1.8). Catalysed by 4-hydroxy-tetrahydrodipicolinate reductase: dqs_2737.
  (S)-4-Hydroxymandelate => 4-Hydroxyphenylglyoxylate. (S)-4-Hydroxymandelate + Oxygen <=> 4-Hydroxyphenylglyoxylate + Hydrogen peroxide (R06633, EC 1.1.3.46). Catalysed by 4-hydroxymandelate oxidase: dqs_0678.

Other genes on the map:
  dqs_1150: aspartate-semialdehyde dehydrogenase [K00133; EC 1.2.1.11]

The pathway described above: Monobactam biosynthesis - Azoarcus olearius DQS-4
KEGG pathway aoa00261
Class: Metabolism > Biosynthesis of other secondary metabolites
